46506.2062 (emmamglass/PATHGENN): Peptidoglycan biosynthesis
Organism: Bacteroides stercoris
6 reactions and 10 genes.
The model file names no subsystems; reactions are grouped by the subsystem or pathway that their identifiers have in BiGG, VMH, KEGG or MetaCyc, so a group may be only a fragment of its pathway.
Identifiers like bun:Bun01g_19530 are KEGG genes, often of other species, which seem to stand in for this genome's matching genes.

1. Undecaprenyl-diphosphate phosphohydrolase, EC 3.6.1.27
   Bactoprenyl diphosphate + H2O => Undecaprenylphosphate + Phosphate + 2 H+  (cytosol)
   Genes: bun:Bun01g_19530 or ppol:X809_11860 or boa:Bovatus_03295

2. Udpmurac(Oyl-L-Ala-D-Gamma-Glu-L-Lys-D-Ala-D-Ala):Undecaprenyl-Phosphate Phospho-N-Acetylmuramoyl-Pentapeptide-Transferase, EC 2.7.8.13
   UDPMurAc(oyl-L-Ala-D-gamma-Glu-L-Lys-D-Ala-D-Ala) + Undecaprenylphosphate <=> MurAc(oyl-L-Ala-D-gamma-Glu-L-Lys-D-Ala-D-Ala)-diphospho- undecaprenol + UMP  (cytosol)
   Genes: bun:Bun01g_04450

3. Udp-N-Acetylmuramoyl-L-Alanyl-Gamma-D-Glutamyl-Meso-2,6-Diaminopimeloyl-D-Alanyl-D-Alanine:Undecaprenyl-Phosphate Phospho-N-Acetylmuramoyl-Pentapeptide-Transferase, EC 2.7.8.13
   Undecaprenylphosphate + UDP-N-acetylmuramoyl-L-alanyl-D-glutamyl-6-carboxy-L-lysyl-D-alanyl- D-alanine <=> Undecaprenyl-diphospho-N-acetylmuramoyl-L-alanyl-D-glutamyl-meso-2-6-diaminopimeloyl-D-alanyl-D-alanine + UMP  (cytosol)
   Genes: bun:Bun01g_04450

4. Udp-N-Acetyl-D-Glucosamine:Undecaprenyl-Diphospho-N-Acetylmuramoyl-L-Alanyl-Gamma-D-Glutamyl-Meso-2,6-Diaminopimeloyl-D-Alanyl-D-Alanine 4-Beta-N-Acetylglucosaminlytransferase, EC 2.4.1.227
   Undecaprenyl-diphospho-N-acetylmuramoyl-L-alanyl-D-glutamyl-meso-2-6-diaminopimeloyl-D-alanyl-D-alanine + UDP-N-acetylglucosamine <=> Undecaprenyl-diphospho-N-acetylmuramoyl--N-acetylglucosamine-L-ala-D-glu-meso-2-6-diaminopimeloyl-D-ala-D-ala + UDP  (cytosol)
   Genes: bun:Bun01g_04480 or lxy:O159_16300

5. Udp-N-Acetyl-D-Glucosamine:N-Acetyl-Alpha-D-Muramyl(Oyl-L-Ala-Gamma-D-Glu-L-Lys-D-Ala-D-Ala)-Diphosphoundecaprenol 4-Beta-N-Acetylglucosaminlytransferase, EC 2.4.1.227
   UDP-N-acetylglucosamine + MurAc(oyl-L-Ala-D-gamma-Glu-L-Lys-D-Ala-D-Ala)-diphospho- undecaprenol <=> Undecaprenyl-diphospho-N-acetylmuramoyl-(N-acetylglucosamine)-L-alanyl-gamma-D-glutamyl-L-lysyl-D-alanyl-D-alanine + UDP  (cytosol)
   Genes: bun:Bun01g_04480 or lxy:O159_16300

6. Udp-N-Acetylmuramoyl-L-Alanyl-D-Glutamyl-L-Lysine:Alanyl-D-Alanine Ligase (Adp-Forming), EC 6.3.2.10
   UDP-N-acetylmuramoyl-L-alanyl-D-glutamyl-L-lysine + ATP + Ala-Ala <=> UDP-N-acetylmuramoyl-L-alanyl-D-glutamyl-L-lysyl-D-alanyl-D-alanine + ADP + Phosphate + H+  (cytosol)
   Genes: mmc:Mmcs_4665 or net:Neut_0908 or bhf:C3V43_11010 or hmo:HM1_1592

Genes: bun:Bun01g_19530, ppol:X809_11860, boa:Bovatus_03295, mmc:Mmcs_4665, net:Neut_0908, bhf:C3V43_11010, hmo:HM1_1592, bun:Bun01g_04450, bun:Bun01g_04480, lxy:O159_16300